Alanine and aspartate metabolism in Bacteroides vulgatus ERR2230128
Subsystem of AGORA2 Bacteroides vulgatus ERR2230128, a genome-scale metabolic model of Bacteroides vulgatus ERR2230128, version 2.01. It holds 10 reactions and 13 genes.

1. Alanine dehydrogenase (EC 1.4.1.1)
   L-alanine + Water + Nicotinamide adenine dinucleotide ⇌ proton + Nicotinamide adenine dinucleotide - reduced + Ammonium + Pyruvate  (cytosol)
   Genes: ERR2230128.contigs.RAST.CDS.2627

2. Alanine Racemase, EC 5.1.1.1
   L-alanine ⇌ D-alanine  (cytosol)
   Genes: ERR2230128.contigs.RAST.CDS.4547

3. D-alanine--D-alanine ligase (EC 6.3.2.4)
   2 D-alanine + ATP → ADP + D-Alanyl-D-alanine + proton + hydrogenphosphate  (cytosol)

4. Argininosuccinate Lyase, EC 4.3.2.1
   N(omega)-(L-Arginino)succinate ⇌ L-arginine + Fumarate  (cytosol)
   Genes: ERR2230128.contigs.RAST.CDS.2003

5. Argininosuccinate Synthase, EC 6.3.4.5
   L-aspartate + ATP + L-citrulline → AMP + N(omega)-(L-Arginino)succinate + proton + Diphosphate  (cytosol)
   Genes: ERR2230128.contigs.RAST.CDS.3233

6. Asparagine Synthase (Glutamine-Hydrolysing), EC 6.3.5.4
   L-aspartate + ATP + L-glutamine + Water → AMP + L-asparagine + L-glutamate + proton + Diphosphate  (cytosol)
   Genes: ERR2230128.contigs.RAST.CDS.3567

7. L-Asparagine Amidohydrolase / Cyanoamino Acid Metabolism / Nitrogen Metabolism Ec:3.5.1.1 Ec:3.5.1.38
   L-asparagine + Water → L-aspartate + Ammonium  (cytosol)
   Genes: ERR2230128.contigs.RAST.CDS.2191

8. asparagine synthetase, EC 6.3.1.1
   L-aspartate + ATP + Ammonium → AMP + L-asparagine + proton + Diphosphate  (cytosol)
   Genes: ERR2230128.contigs.RAST.CDS.2769

9. L-aspartase, EC 4.3.1.1
   L-aspartate → Fumarate + Ammonium  (cytosol)
   Genes: ERR2230128.contigs.RAST.CDS.571

10. Aspartate Transaminase, EC 2.6.1.1
   2-Oxoglutarate + L-aspartate ⇌ L-glutamate + Oxaloacetate  (cytosol)
   Genes: ERR2230128.contigs.RAST.CDS.1975 or ERR2230128.contigs.RAST.CDS.1316 or ERR2230128.contigs.RAST.CDS.4407 or ERR2230128.contigs.RAST.CDS.4052 or ERR2230128.contigs.RAST.CDS.3378

Genes: ERR2230128.contigs.RAST.CDS.2627, ERR2230128.contigs.RAST.CDS.4547, ERR2230128.contigs.RAST.CDS.2003, ERR2230128.contigs.RAST.CDS.3233, ERR2230128.contigs.RAST.CDS.3567, ERR2230128.contigs.RAST.CDS.2769, ERR2230128.contigs.RAST.CDS.571, ERR2230128.contigs.RAST.CDS.1975, ERR2230128.contigs.RAST.CDS.1316, ERR2230128.contigs.RAST.CDS.4407, ERR2230128.contigs.RAST.CDS.4052, ERR2230128.contigs.RAST.CDS.3378, ERR2230128.contigs.RAST.CDS.2191